Porphyrin and chlorophyll metabolism in Gardnerella vaginalis
Subsystem of 2702.148 (emmamglass/bacterialvaginosis_interactions), a genome-scale metabolic model of Gardnerella vaginalis. It holds 8 reactions and 10 genes.
The model file names no subsystems; reactions are grouped by the subsystem or pathway that their identifiers have in BiGG, VMH, KEGG or MetaCyc, so a group may be only a fragment of its pathway.
Identifiers like lgn:ABM34_00760 are KEGG genes, often of other species, which seem to stand in for this genome's matching genes.

1. adenosylcobyric acid synthase (glutamine-hydrolysing), EC 6.3.5.10
   Adenosyl cobyrinate diamide + 4 H2O + 4 ATP + 4 L-Glutamine <-> Adenosylcobyric acid + 4 ADP + 4 Phosphate + 4 L-Glutamate + 4 H+  (cytosol)
   Genes: lgn:ABM34_00760

2. S-Adenosyl-L-Methionine:Cobalt-Precorrin-5B (C1)-Methyltransferase, EC 2.1.1.195
   Cobalt-precorrin 5B + S-Adenosyl-L-methionine <-> S-Adenosyl-homocysteine + Cobalt-precorrin 6 + H+  (cytosol)
   Genes: fpa:FPR_29210 or fpra:CG447_11805 or pth:PTH_0951

3. Anaerobic Cobalt Chelatase, EC 4.99.1.3
   Co2+ + Sirohydrochlorin <-> Cobalt-precorrin 2 + 2 H+  (cytosol)
   Genes: kal:KALB_1452

4. (S)-4-Amino-5-oxopentanoate 4,5-aminomutase, EC 5.4.3.8
   L-Glutamate1-semialdehyde <-> 5-Aminolevulinate  (cytosol)
   Genes: ckp:ckrop_1905

5. Coproporphyrinogen-Iii:S-Adenosyl-L-Methionine Oxidoreductase(Decarboxylating), EC 1.3.98.3, 1.3.99.22
   CoproporphyrinogenIII + 2 S-Adenosyl-L-methionine <-> ProtoporphyrinogenIX + 2 5'-Deoxyadenosine + 2 CO2 + 2 L-Methionine  (cytosol)
   Genes: sth:STH483

6. Protoporphyrinogen Oxidase, EC 1.3.3.4
   3 O2 + ProtoporphyrinogenIX <-> 3 H2O2 + Protoporphyrin  (cytosol)

7. Magnesium-protoporphyrin IX chelatase, EC 6.6.1.1
   Mg + Protoporphyrin + H2O + ATP <-> Mg-protoporphyrin IX + ADP + Phosphate + 3 H+  (cytosol)
   Genes: mka:MK0192 or ssan:NX02_18490

8. alpha-ribazole 5-phosphate phosphatase, EC 3.1.3.73
   alpha-Ribazole 5'-phosphate + H2O -> alpha-Ribazole + Phosphate  (cytosol)
   Genes: cjk:jk0669